AGORA2 Escherichia coli KTE182: Transport, periplasmatic (part 3 of 6)
Organism: Escherichia coli KTE182
1137 reactions.

- cerivastatin-M1-glucuronide [periplasm] + H+ [periplasm] => cerivastatin-M1-glucuronide [cytosol] + H+ [cytosol]. Glucuronate transport in via proton symport cerivastatin-M1-glucuronide, periplasmatic, no gene assigned.
- cerivastatin-M23-glucuronide [extracellular space] <=> cerivastatin-M23-glucuronide [periplasm]. cerivastatin-M23-glucuronide diffusion extracellular to periplasm, no gene assigned.
- cerivastatin-M23-glucuronide [periplasm] + H+ [periplasm] => cerivastatin-M23-glucuronide [cytosol] + H+ [cytosol]. Glucuronate transport in via proton symport cerivastatin-M23-glucuronide, periplasmatic, no gene assigned.
- Cytidine [extracellular space] <=> Cytidine [periplasm]. Cytidine diffusion extracellular to periplasm, no gene assigned.
- Cytidine [periplasm] + H+ [periplasm] <=> Cytidine [cytosol] + H+ [cytosol]. Cytidine Transport in via Proton Symport, Reversible, periplasmatic, no gene assigned.
- Deaminated Amiodarone Glucuronide (M14) [extracellular space] <=> Deaminated Amiodarone Glucuronide (M14) [periplasm]. Deaminated Amiodarone Glucuronide (M14) diffusion extracellular to periplasm, no gene assigned.
- Deaminated Amiodarone Glucuronide (M14) [periplasm] + H+ [periplasm] => Deaminated Amiodarone Glucuronide (M14) [cytosol] + H+ [cytosol]. Glucuronate transport in via proton symport Deaminated Amiodarone Glucuronide (M14), periplasmatic, no gene assigned.
- Deaminated Amiodarone (M5) [cytosol] => Deaminated Amiodarone (M5) [periplasm]. beta-glucuronidase reaction product export Deaminated Amiodarone (M5), periplasmatic, no gene assigned.
- Deaminated Amiodarone (M5) [extracellular space] <=> Deaminated Amiodarone (M5) [periplasm]. Deaminated Amiodarone (M5) diffusion extracellular to periplasm, no gene assigned.
- 2-deoxyadenosine [extracellular space] <=> 2-deoxyadenosine [periplasm]. 2-deoxyadenosine diffusion extracellular to periplasm, no gene assigned.
- 2-deoxyadenosine [periplasm] + H+ [periplasm] <=> 2-deoxyadenosine [cytosol] + H+ [cytosol]. deoxyadenosine transport in via proton symport reversible, periplasmatic, no gene assigned.
- Diclofenac Acyl Glucuronide [extracellular space] <=> Diclofenac Acyl Glucuronide [periplasm]. Diclofenac Acyl Glucuronide diffusion extracellular to periplasm, no gene assigned.
- Diclofenac Acyl Glucuronide [periplasm] + H+ [periplasm] => Diclofenac Acyl Glucuronide [cytosol] + H+ [cytosol]. Glucuronate transport in via proton symport Diclofenac Acyl Glucuronide, periplasmatic, no gene assigned.
- Diclofenac [cytosol] => Diclofenac [periplasm]. beta-glucuronidase reaction product export Diclofenac, periplasmatic, no gene assigned.
- Diclofenac [extracellular space] <=> Diclofenac [periplasm]. Diclofenac diffusion extracellular to periplasm, no gene assigned.
- deoxycholic acid [extracellular space] <=> deoxycholic acid [periplasm]. deoxycholic acid diffusion extracellular to periplasm, no gene assigned.
- Deoxycytidine [extracellular space] <=> Deoxycytidine [periplasm]. Deoxycytidine diffusion extracellular to periplasm, no gene assigned.
- Deoxycytidine [periplasm] + H+ [periplasm] <=> Deoxycytidine [cytosol] + H+ [cytosol]. deoxycytidine transport in via proton symport reversible, periplasmatic, no gene assigned.
- Di-N-Desethylamiodarone Glucuronide Conjugate (DDEA_Glc) [extracellular space] <=> Di-N-Desethylamiodarone Glucuronide Conjugate (DDEA_Glc) [periplasm]. Di-N-Desethylamiodarone Glucuronide Conjugate (DDEA_Glc)  diffusion extracellular to periplasm, no gene assigned.
- Di-N-Desethylamiodarone Glucuronide Conjugate (DDEA_Glc) [periplasm] + H+ [periplasm] => Di-N-Desethylamiodarone Glucuronide Conjugate (DDEA_Glc) [cytosol] + H+ [cytosol]. Glucuronate transport in via proton symport Di-N-Desethylamiodarone Glucuronide Conjugate (DDEA_Glc), periplasmatic, no gene assigned.
- Di-N-Desethylamiodarone (DDEA) [cytosol] => Di-N-Desethylamiodarone (DDEA) [periplasm]. beta-glucuronidase reaction product export Di-N-Desethylamiodarone (DDEA), periplasmatic, no gene assigned.
- Di-N-Desethylamiodarone (DDEA) [extracellular space] <=> Di-N-Desethylamiodarone (DDEA) [periplasm]. Di-N-Desethylamiodarone (DDEA)  diffusion extracellular to periplasm, no gene assigned.
- Desmethylastemozole Glucuronide [extracellular space] <=> Desmethylastemozole Glucuronide [periplasm]. Desmethylastemozole Glucuronide diffusion extracellular to periplasm, no gene assigned.
- Desmethylastemozole Glucuronide [periplasm] + H+ [periplasm] => Desmethylastemozole Glucuronide [cytosol] + H+ [cytosol]. Glucuronate transport in via proton symport Desmethylastemozole Glucuronide, periplasmatic, no gene assigned.
- Desmethylastemizole [cytosol] => Desmethylastemizole [periplasm]. beta-glucuronidase reaction product export Desmethylastemizole, periplasmatic, no gene assigned.
- Desmethylastemizole [extracellular space] <=> Desmethylastemizole [periplasm]. Desmethylastemizole diffusion extracellular to periplasm, no gene assigned.
- Gemcitabine [extracellular space] <=> Gemcitabine [periplasm]. Gemcitabine diffusion extracellular to periplasm, no gene assigned.
- Gemcitabine + H2O + H+ => 2,2-Difluorodeoxyuridine + Ammonium in the periplasm. Cytidine Deaminase (Gemcitabine), periplasmatic, no gene assigned.
- 2,2-Difluorodeoxyuridine [extracellular space] <=> 2,2-Difluorodeoxyuridine [periplasm]. 2,2-Difluorodeoxyuridine diffusion extracellular to periplasm, no gene assigned.
- glycochenodeoxycholate [extracellular space] <=> glycochenodeoxycholate [periplasm]. glycochenodeoxycholate diffusion extracellular to periplasm, no gene assigned.
- Deoxyguanosine [extracellular space] <=> Deoxyguanosine [periplasm]. Deoxyguanosine diffusion extracellular to periplasm, no gene assigned.
- Deoxyguanosine [periplasm] + H+ [periplasm] => Deoxyguanosine [cytosol] + H+ [cytosol]. deoxyguanosine transport in via proton symport, periplasmatic, no gene assigned.
- 5,6-Dihydro-5-fluorouracil [extracellular space] <=> 5,6-Dihydro-5-fluorouracil [periplasm]. 5,6-Dihydro-5-fluorouracil diffusion extracellular to periplasm, no gene assigned.
- 5,6-Dihydro-5-fluorouracil [periplasm] <=> 5,6-Dihydro-5-fluorouracil [cytosol]. 5,6-Dihydro 5-Fluoro Uracil Transport via Faciliated Diffusion, periplasmatic, no gene assigned.
- Digoxin 16-Glucuronide [extracellular space] <=> Digoxin 16-Glucuronide [periplasm]. Digoxin 16-Glucuronide diffusion extracellular to periplasm, no gene assigned.
- Digoxin 16-Glucuronide [periplasm] + H+ [periplasm] => Digoxin 16-Glucuronide [cytosol] + H+ [cytosol]. Glucuronate transport in via proton symport Digoxin 16-Glucuronide, periplasmatic, no gene assigned.
- Digoxin [cytosol] => Digoxin [periplasm]. beta-glucuronidase reaction product export Digoxin, periplasmatic, no gene assigned.
- Digoxin [extracellular space] <=> Digoxin [periplasm]. Digoxin diffusion extracellular to periplasm, no gene assigned.
- Deoxyinosine [extracellular space] <=> Deoxyinosine [periplasm]. Deoxyinosine diffusion extracellular to periplasm, no gene assigned.
- Deoxyinosine [periplasm] + H+ [periplasm] => Deoxyinosine [cytosol] + H+ [cytosol]. deoxyinosine transport in via proton symport, periplasmatic, no gene assigned.
- Deleobuvir Glucuronide [extracellular space] <=> Deleobuvir Glucuronide [periplasm]. Deleobuvir Glucuronide diffusion extracellular to periplasm, no gene assigned.
- Deleobuvir Glucuronide [periplasm] + H+ [periplasm] => Deleobuvir Glucuronide [cytosol] + H+ [cytosol]. Glucuronate transport in via proton symport Deleobuvir Glucuronide, periplasmatic, no gene assigned.
- Deleobuvir [cytosol] => Deleobuvir [periplasm]. beta-glucuronidase reaction product export Deleobuvir, periplasmatic, no gene assigned.
- Deleobuvir [extracellular space] <=> Deleobuvir [periplasm]. Deleobuvir diffusion extracellular to periplasm, no gene assigned.
- Dimethylamine [extracellular space] <=> Dimethylamine [periplasm]. Dimethylamine diffusion extracellular to periplasm, no gene assigned.
- Dimethylamine [periplasm] + H+ [periplasm] <=> Dimethylamine [cytosol] + H+ [cytosol]. Dimethylamine transport via proton symport, reversible, periplasmatic, no gene assigned.
- Dimethyl sulfoxide [extracellular space] <=> Dimethyl sulfoxide [periplasm]. Dimethyl sulfoxide diffusion extracellular to periplasm, no gene assigned.
- Dimethyl sulfide [extracellular space] <=> Dimethyl sulfide [periplasm]. Dimethyl sulfide diffusion extracellular to periplasm, no gene assigned.
- 5-O-Desmethyl Donepezil [cytosol] => 5-O-Desmethyl Donepezil [periplasm]. beta-glucuronidase reaction product export 5-O-Desmethyl Donepezil, periplasmatic, no gene assigned.
- 5-O-Desmethyl Donepezil [extracellular space] <=> 5-O-Desmethyl Donepezil [periplasm]. 5-O-Desmethyl Donepezil diffusion extracellular to periplasm, no gene assigned.
- 6-O-Desmethyldonepezil [cytosol] => 6-O-Desmethyldonepezil [periplasm]. beta-glucuronidase reaction product export 6-O-Desmethyldonepezil, periplasmatic, no gene assigned.
- 6-O-Desmethyldonepezil [extracellular space] <=> 6-O-Desmethyldonepezil [periplasm]. 6-O-Desmethyldonepezil diffusion extracellular to periplasm, no gene assigned.
- Donepezil Metabolite M11 [extracellular space] <=> Donepezil Metabolite M11 [periplasm]. Donepezil Metabolite M11 diffusion extracellular to periplasm, no gene assigned.
- Donepezil Metabolite M11 [periplasm] + H+ [periplasm] => Donepezil Metabolite M11 [cytosol] + H+ [cytosol]. Glucuronate transport in via proton symport Donepezil Metabolite M11, periplasmatic, no gene assigned.
- Donepezil Metabolite M12 [extracellular space] <=> Donepezil Metabolite M12 [periplasm]. Donepezil Metabolite M12 diffusion extracellular to periplasm, no gene assigned.
- Donepezil Metabolite M12 [periplasm] + H+ [periplasm] => Donepezil Metabolite M12 [cytosol] + H+ [cytosol]. Glucuronate transport in via proton symport Donepezil Metabolite M12, periplasmatic, no gene assigned.
- Donepezil Metabolite M13 [extracellular space] <=> Donepezil Metabolite M13 [periplasm]. Donepezil Metabolite M13 diffusion extracellular to periplasm, no gene assigned.
- Donepezil Metabolite M13 [periplasm] + H+ [periplasm] => Donepezil Metabolite M13 [cytosol] + H+ [cytosol]. Glucuronate transport in via proton symport Donepezil Metabolite M13, periplasmatic, no gene assigned.
- Donepezil Metabolite M14 [extracellular space] <=> Donepezil Metabolite M14 [periplasm]. Donepezil Metabolite M14 diffusion extracellular to periplasm, no gene assigned.
- Donepezil Metabolite M14 [periplasm] + H+ [periplasm] => Donepezil Metabolite M14 [cytosol] + H+ [cytosol]. Glucuronate transport in via proton symport Donepezil Metabolite M14, periplasmatic, no gene assigned.
- Donepezil Metabolite M9 [cytosol] => Donepezil Metabolite M9 [periplasm]. beta-glucuronidase reaction product export Donepezil Metabolite M9, periplasmatic, no gene assigned.
- Donepezil Metabolite M9 [extracellular space] <=> Donepezil Metabolite M9 [periplasm]. Donepezil Metabolite M9 diffusion extracellular to periplasm, no gene assigned.
- Etravarine Dihydroxylated Glucuronide [extracellular space] <=> Etravarine Dihydroxylated Glucuronide [periplasm]. Etravarine Dihydroxylated Glucuronide diffusion extracellular to periplasm, no gene assigned.
- Etravarine Dihydroxylated Glucuronide [periplasm] + H+ [periplasm] => Etravarine Dihydroxylated Glucuronide [cytosol] + H+ [cytosol]. Glucuronate transport in via proton symport Etravarine Dihydroxylated Glucuronide, periplasmatic, no gene assigned.
- Etravarine Dihydroxylated (M4, M5, M6) [cytosol] => Etravarine Dihydroxylated (M4, M5, M6) [periplasm]. beta-glucuronidase reaction product export Etravarine Dihydroxylated (M4  M5  M6), periplasmatic, no gene assigned.
- Etravarine Dihydroxylated (M4, M5, M6) [extracellular space] <=> Etravarine Dihydroxylated (M4, M5, M6) [periplasm]. Etravarine Dihydroxylated (M4, M5, M6) diffusion extracellular to periplasm, no gene assigned.
- Dihydroxyvoriconazole Glucuronide [extracellular space] <=> Dihydroxyvoriconazole Glucuronide [periplasm]. Dihydroxyvoriconazole Glucuronide diffusion extracellular to periplasm, no gene assigned.
- Dihydroxyvoriconazole Glucuronide [periplasm] + H+ [periplasm] => Dihydroxyvoriconazole Glucuronide [cytosol] + H+ [cytosol]. Glucuronate transport in via proton symport Dihydroxyvoriconazole Glucuronide, periplasmatic, no gene assigned.
- Dihydroxyvoriconazole [cytosol] => Dihydroxyvoriconazole [periplasm]. beta-glucuronidase reaction product export Dihydroxyvoriconazole, periplasmatic, no gene assigned.
- Dihydroxyvoriconazole [extracellular space] <=> Dihydroxyvoriconazole [periplasm]. Dihydroxyvoriconazole diffusion extracellular to periplasm, no gene assigned.
- 2-deoxy-D-ribose [extracellular space] <=> 2-deoxy-D-ribose [periplasm]. 2-deoxy-D-ribose diffusion extracellular to periplasm, no gene assigned.
- ATP [cytosol] + 2-deoxy-D-ribose [periplasm] + H2O [cytosol] => ADP [cytosol] + 2-deoxy-D-ribose [cytosol] + H+ [cytosol] + phosphate [cytosol]. Deoxyribose transport via ABC system, periplasmatic, no gene assigned.
- Deoxyuridine [extracellular space] <=> Deoxyuridine [periplasm]. Deoxyuridine diffusion extracellular to periplasm, no gene assigned.
- Deoxyuridine [periplasm] + H+ [periplasm] => Deoxyuridine [cytosol] + H+ [cytosol]. deoxyuridine transport in via proton symport, periplasmatic, no gene assigned.
- Dextrorphan O-Glucuronide [extracellular space] <=> Dextrorphan O-Glucuronide [periplasm]. Dextrorphan O-Glucuronide diffusion extracellular to periplasm, no gene assigned.
- Dextrorphan O-Glucuronide [periplasm] + H+ [periplasm] => Dextrorphan O-Glucuronide [cytosol] + H+ [cytosol]. Glucuronate transport in via proton symport Dextrorphan O-Glucuronide, periplasmatic, no gene assigned.
- Dextrorphan [cytosol] => Dextrorphan [periplasm]. beta-glucuronidase reaction product export Dextrorphan, periplasmatic, no gene assigned.
- Dextrorphan [extracellular space] <=> Dextrorphan [periplasm]. Dextrorphan diffusion extracellular to periplasm, no gene assigned.
- Efavirenz Glucuronide [extracellular space] <=> Efavirenz Glucuronide [periplasm]. Efavirenz Glucuronide diffusion extracellular to periplasm, no gene assigned.
- Efavirenz Glucuronide [periplasm] + H+ [periplasm] => Efavirenz Glucuronide [cytosol] + H+ [cytosol]. Glucuronate transport in via proton symport Efavirenz Glucuronide, periplasmatic, no gene assigned.
- Efavirenz [cytosol] => Efavirenz [periplasm]. beta-glucuronidase reaction product export Efavirenz, periplasmatic, no gene assigned.
- Efavirenz [extracellular space] <=> Efavirenz [periplasm]. Efavirenz diffusion extracellular to periplasm, no gene assigned.
- Eltrombopag Glucuronide (M2) [extracellular space] <=> Eltrombopag Glucuronide (M2) [periplasm]. Eltrombopag Glucuronide (M2) diffusion extracellular to periplasm, no gene assigned.
- Eltrombopag Glucuronide (M2) [periplasm] + H+ [periplasm] => Eltrombopag Glucuronide (M2) [cytosol] + H+ [cytosol]. Glucuronate transport in via proton symport Eltrombopag Glucuronide (M2), periplasmatic, no gene assigned.
- Eltrombopag M3 (Glucuronide Conjugate) [extracellular space] <=> Eltrombopag M3 (Glucuronide Conjugate) [periplasm]. Eltrombopag M3 (Glucuronide Conjugate) diffusion extracellular to periplasm, no gene assigned.
- Eltrombopag M3 (Glucuronide Conjugate) [periplasm] + H+ [periplasm] => Eltrombopag M3 (Glucuronide Conjugate) [cytosol] + H+ [cytosol]. Glucuronate transport in via proton symport Eltrombopag M3 (Glucuronide Conjugate), periplasmatic, no gene assigned.
- Eltrombopag M4 (Glucuronide Conjugate) [extracellular space] <=> Eltrombopag M4 (Glucuronide Conjugate) [periplasm]. Eltrombopag M4 (Glucuronide Conjugate) diffusion extracellular to periplasm, no gene assigned.
- Eltrombopag M4 (Glucuronide Conjugate) [periplasm] + H+ [periplasm] => Eltrombopag M4 (Glucuronide Conjugate) [cytosol] + H+ [cytosol]. Glucuronate transport in via proton symport Eltrombopag M4 (Glucuronide Conjugate), periplasmatic, no gene assigned.
- Eltrombopag [cytosol] => Eltrombopag [periplasm]. beta-glucuronidase reaction product export Eltrombopag, periplasmatic, no gene assigned.
- Eltrombopag [extracellular space] <=> Eltrombopag [periplasm]. Eltrombopag diffusion extracellular to periplasm, no gene assigned.
- 17beta-estradiol 3-glucosiduronic acid [extracellular space] <=> 17beta-estradiol 3-glucosiduronic acid [periplasm]. 17beta-estradiol 3-glucosiduronic acid diffusion extracellular to periplasm, no gene assigned.
- 17beta-estradiol 3-glucosiduronic acid [periplasm] + H+ [periplasm] => 17beta-estradiol 3-glucosiduronic acid [cytosol] + H+ [cytosol]. Glucuronate transport in via proton symport estradiol-17-glucuronide, periplasmatic, no gene assigned.
- Estradiol c [cytosol] => Estradiol c [periplasm]. beta-glucuronidase reaction product export estradiol, periplasmatic, no gene assigned.
- Estradiol c [extracellular space] <=> Estradiol c [periplasm]. estradiol diffusion extracellular to periplasm, no gene assigned.
- 16-Glucuronide-estriol [extracellular space] <=> 16-Glucuronide-estriol [periplasm]. 16-Glucuronide-estriol diffusion extracellular to periplasm, no gene assigned.
- 16-Glucuronide-estriol [periplasm] + H+ [periplasm] => 16-Glucuronide-estriol [cytosol] + H+ [cytosol]. Glucuronate transport in via proton symport estriol-16-glucuronide, periplasmatic, no gene assigned.
- Estriol c [cytosol] => Estriol c [periplasm]. beta-glucuronidase reaction product export estriol, periplasmatic, no gene assigned.
- Estriol c [extracellular space] <=> Estriol c [periplasm]. estriol diffusion extracellular to periplasm, no gene assigned.
- estrone 3-glucosiduronic acid [extracellular space] <=> estrone 3-glucosiduronic acid [periplasm]. estrone 3-glucosiduronic acid diffusion extracellular to periplasm, no gene assigned.
- estrone 3-glucosiduronic acid [periplasm] + H+ [periplasm] => estrone 3-glucosiduronic acid [cytosol] + H+ [cytosol]. Glucuronate transport in via proton symport Estrone-3-glucuronide, periplasmatic, no gene assigned.
- Estrone cytosol [extracellular space] <=> Estrone cytosol [periplasm]. estrone diffusion extracellular to periplasm, no gene assigned.
- Estrone cytosol [cytosol] => Estrone cytosol [periplasm]. beta-glucuronidase reaction product export estrone, periplasmatic, no gene assigned.
- Ethanolamine [extracellular space] <=> Ethanolamine [periplasm]. etha[c] diffusion extracellular to periplasm, no gene assigned.
- Ethanolamine [periplasm] + H+ [periplasm] => Ethanolamine [cytosol] + H+ [cytosol]. Ethanolamine transport in via proton symport, periplasmatic, no gene assigned.
- ethanesulfonate [extracellular space] <=> ethanesulfonate [periplasm]. ethanesulfonate diffusion extracellular to periplasm, no gene assigned.
- ATP [cytosol] + ethanesulfonate [periplasm] + H2O [cytosol] => ADP [cytosol] + ethanesulfonate [cytosol] + H+ [cytosol] + phosphate [cytosol]. ethanesulfonate transport via ABC system, periplasmatic, no gene assigned.
- Ethanol [extracellular space] <=> Ethanol [periplasm]. ethanol diffusion extracellular to periplasm, no gene assigned.
- Ethanol [periplasm] + H+ [periplasm] <=> Ethanol [cytosol] + H+ [cytosol]. ethanol reversible transport via proton symport, periplasmatic, no gene assigned.
- Ezetimibe Glucuronide [extracellular space] <=> Ezetimibe Glucuronide [periplasm]. Ezetimibe Glucuronide diffusion extracellular to periplasm, no gene assigned.
- Ezetimibe Glucuronide [periplasm] + H+ [periplasm] => Ezetimibe Glucuronide [cytosol] + H+ [cytosol]. Glucuronate transport in via proton symport Ezetimibe Glucuronide, periplasmatic, no gene assigned.
- Ezetimibe [cytosol] => Ezetimibe [periplasm]. beta-glucuronidase reaction product export Ezetimibe, periplasmatic, no gene assigned.
- Ezetimibe [extracellular space] <=> Ezetimibe [periplasm]. Ezetimibe diffusion extracellular to periplasm, no gene assigned.
- formaldehyde [extracellular space] <=> formaldehyde [periplasm]. formaldehyde diffusion extracellular to periplasm, no gene assigned.
- formaldehyde [periplasm] <=> formaldehyde [cytosol]. Free Diffusion, periplasmatic, no gene assigned.
- 5-Fluorocytosine [extracellular space] <=> 5-Fluorocytosine [periplasm]. 5-Fluorocytosine diffusion extracellular to periplasm, no gene assigned.
- 5-Fluorocytosine [periplasm] <=> 5-Fluorocytosine [cytosol]. 5-fluorocytosine transport via Faciliated Diffusion, periplasmatic, no gene assigned.
- Fe2+ [extracellular space] <=> Fe2+ [periplasm]. Fe2+ diffusion extracellular to periplasm, no gene assigned.
- ATP [cytosol] + Fe2+ [periplasm] + H2O [cytosol] => ADP [cytosol] + Fe2+ [cytosol] + H+ [cytosol] + phosphate [cytosol]. iron (II) transport via ABC system, periplasmatic, no gene assigned.
- Fe3+ [extracellular space] <=> Fe3+ [periplasm]. Fe3+ diffusion extracellular to periplasm, no gene assigned.
- ATP [cytosol] + Fe3+ [periplasm] + H2O [cytosol] => ADP [cytosol] + Fe3+ [cytosol] + H+ [cytosol] + phosphate [cytosol]. iron (III) transport via ABC system, periplasmatic (EC 3.6.3.30), no gene assigned.
- Fe3+ [periplasm] => Fe3+ [cytosol]. iron III transport, periplasmatic, no gene assigned.
- Ferrichrome [extracellular space] <=> Ferrichrome [periplasm]. Ferrichrome diffusion extracellular to periplasm, no gene assigned.
- ATP [cytosol] + Ferrichrome [periplasm] + H2O [cytosol] => ADP [cytosol] + Ferrichrome [cytosol] + H+ [cytosol] + phosphate [cytosol]. Ferrichrome transport via ABC module, periplasmatic (EC 3.6.3.34), no gene assigned.
- Folate [cytosol] => Folate [periplasm]. Folate secretion, periplasmatic, no gene assigned.
- Folate [extracellular space] <=> Folate [periplasm]. Folate diffusion extracellular to periplasm, no gene assigned.
- Formate [extracellular space] <=> Formate [periplasm]. Formate diffusion extracellular to periplasm, no gene assigned.
- Formate [periplasm] <=> Formate [cytosol]. formate transport via diffusion, periplasmatic, no gene assigned.
- D-Fructuronate [extracellular space] <=> D-Fructuronate [periplasm]. D-Fructuronate diffusion extracellular to periplasm, no gene assigned.
- D-Fructuronate [periplasm] + H+ [periplasm] <=> D-Fructuronate [cytosol] + H+ [cytosol]. D-fructuronate transport via proton symport, reversible, periplasmatic, no gene assigned.
- D-Fructose [extracellular space] <=> D-Fructose [periplasm]. D-Fructose diffusion extracellular to periplasm, no gene assigned.
- D-Fructose [periplasm] + Phosphoenolpyruvate [cytosol] => D-Fructose 1-phosphate [cytosol] + Pyruvate [cytosol]. D-fructose transport via PEP:Pyr PTS, periplasmatic, no gene assigned.
- L-Fucose 1-phosphate [extracellular space] <=> L-Fucose 1-phosphate [periplasm]. L-Fucose 1-phosphate diffusion extracellular to periplasm, no gene assigned.
- L-Fucose 1-phosphate [periplasm] + 2 phosphate [cytosol] <=> L-Fucose 1-phosphate [cytosol] + 2 phosphate [periplasm]. Fucose 1-phosphate transport via phosphate antiport, periplasmatic, no gene assigned.
- Fumarate [extracellular space] <=> Fumarate [periplasm]. Fumarate diffusion extracellular to periplasm, no gene assigned.
- Fumarate [periplasm] + 2 H+ [periplasm] => Fumarate [cytosol] + 2 H+ [cytosol]. Fumarate transport via proton symport (2 H), periplasmatic, no gene assigned.
- Fumarate [cytosol] <=> Fumarate [periplasm]. Fumarate transport via diffusion, periplasmatic, no gene assigned.
- Fumarate [periplasm] + H+ [periplasm] => Fumarate [cytosol] + H+ [cytosol]. fumarate irreversible transport via symport, periplasmatic, no gene assigned.
- fluvstatin-glucuronide [extracellular space] <=> fluvstatin-glucuronide [periplasm]. fluvstatin-glucuronide diffusion extracellular to periplasm, no gene assigned.
- fluvstatin-glucuronide [periplasm] + H+ [periplasm] => fluvstatin-glucuronide [cytosol] + H+ [cytosol]. Glucuronate transport in via proton symport fluvstatin-glucuronide, periplasmatic, no gene assigned.
- des-isopropyl-dihydro-fluvastatin-tetranor-glucuronide [extracellular space] <=> des-isopropyl-dihydro-fluvastatin-tetranor-glucuronide [periplasm]. des-isopropyl-dihydro-fluvastatin-tetranor-glucuronide diffusion extracellular to periplasm, no gene assigned.
- des-isopropyl-dihydro-fluvastatin-tetranor-glucuronide [periplasm] + H+ [periplasm] => des-isopropyl-dihydro-fluvastatin-tetranor-glucuronide [cytosol] + H+ [cytosol]. Glucuronate transport in via proton symport des-isopropyl-dihydro-fluvastatin-tetranor-glucuronide, periplasmatic, no gene assigned.
- des-isopropyl-dihydro-fluvastatin-tetranor [cytosol] => des-isopropyl-dihydro-fluvastatin-tetranor [periplasm]. beta-glucuronidase reaction product export des-isopropyl-dihydro-fluvastatin-tetranor, periplasmatic, no gene assigned.
- des-isopropyl-dihydro-fluvastatin-tetranor [extracellular space] <=> des-isopropyl-dihydro-fluvastatin-tetranor [periplasm]. des-isopropyl-dihydro-fluvastatin-tetranor diffusion extracellular to periplasm, no gene assigned.
- fluvastatin [cytosol] => fluvastatin [periplasm]. beta-glucuronidase reaction product export fluvastatin, periplasmatic, no gene assigned.
- fluvastatin [extracellular space] <=> fluvastatin [periplasm]. fluvastatin diffusion extracellular to periplasm, no gene assigned.
- D-Glucose 6-phosphate [extracellular space] <=> D-Glucose 6-phosphate [periplasm]. D-Glucose 6-phosphate diffusion extracellular to periplasm, no gene assigned.
- D-Glucose 6-phosphate [periplasm] + 2 phosphate [cytosol] => D-Glucose 6-phosphate [cytosol] + 2 phosphate [periplasm]. Glucose-6-phosphate transport via phosphate antiport, periplasmatic, no gene assigned.
- D-Galactonate [extracellular space] <=> D-Galactonate [periplasm]. D-Galactonate diffusion extracellular to periplasm, no gene assigned.
- D-Galactonate [periplasm] + H+ [periplasm] <=> D-Galactonate [cytosol] + H+ [cytosol]. D-galactonate transport via proton symport, reversible, periplasmatic, no gene assigned.
- D-Galactarate [extracellular space] <=> D-Galactarate [periplasm]. D-Galactarate diffusion extracellular to periplasm, no gene assigned.
- D-Galactarate [periplasm] + H+ [periplasm] <=> D-Galactarate [cytosol] + H+ [cytosol]. galactarate transport in via proton symport, periplasmatic, no gene assigned.
- galactitol [extracellular space] <=> galactitol [periplasm]. galactitol diffusion extracellular to periplasm, no gene assigned.
- galactitol [periplasm] + Phosphoenolpyruvate [cytosol] => Galactitol 1-phosphate [cytosol] + Pyruvate [cytosol]. Galactitol transport via PEP:Pyr PTS, periplasmatic, no gene assigned.
- D-Galacturonate [cytosol] + H+ [cytosol] <=> D-Galacturonate [periplasm] + H+ [periplasm]. galacturonate transport in via proton symport, periplasmatic, no gene assigned.
- D-Galacturonate [extracellular space] <=> D-Galacturonate [periplasm]. D-Galacturonate diffusion extracellular to periplasm, no gene assigned.
- D-Galactose [extracellular space] <=> D-Galactose [periplasm]. D-Galactose diffusion extracellular to periplasm, no gene assigned.
- ATP [cytosol] + D-Galactose [periplasm] + H2O [cytosol] => ADP [cytosol] + D-Galactose [cytosol] + H+ [cytosol] + phosphate [cytosol]. D-galactose transport via ABC system, periplasmatic (EC 3.6.3.17), no gene assigned.
- D-Galactose [periplasm] <=> D-Galactose [cytosol]. Galactose Transport (Uniport), periplasmatic, no gene assigned.
- D-Galactose [periplasm] + 2 H+ [periplasm] => D-Galactose [cytosol] + 2 H+ [cytosol]. D-Galactose Transport via Proton Symport, periplasmatic, no gene assigned.
- D-Glucosamine [extracellular space] <=> D-Glucosamine [periplasm]. D-Glucosamine diffusion extracellular to periplasm, no gene assigned.
- D-Glucosamine [periplasm] + Phosphoenolpyruvate [cytosol] => D-Glucosamine 6-phosphate [cytosol] + Pyruvate [cytosol]. D-glucosamine transport via PEP:Pyr PTS, periplasmatic, no gene assigned.
- gamma-butyrobetaine [cytosol] => gamma-butyrobetaine [periplasm]. gamma-butyrobetaine transport, periplasmatic, no gene assigned.
- glycocholate [extracellular space] <=> glycocholate [periplasm]. Glycocholate diffusion extracellular to periplasm, no gene assigned.
- glucuronide-conjugate of 3-methoxy-acetaminophen [extracellular space] <=> glucuronide-conjugate of 3-methoxy-acetaminophen [periplasm]. glucuronide-conjugate of 3-methoxy-acetaminophen diffusion extracellular to periplasm, no gene assigned.
- glucuronide-conjugate of 3-methoxy-acetaminophen [periplasm] + H+ [periplasm] => glucuronide-conjugate of 3-methoxy-acetaminophen [cytosol] + H+ [cytosol]. Glucuronate transport in via proton symport glucuronide-conjugate of 3-methoxy-acetaminophen, periplasmatic, no gene assigned.
- D-gluconate [extracellular space] <=> D-gluconate [periplasm]. D-gluconate diffusion extracellular to periplasm, no gene assigned.
- D-gluconate [periplasm] + H+ [periplasm] <=> D-gluconate [cytosol] + H+ [cytosol]. D-gluconate transport via proton symport, reversible, periplasmatic, no gene assigned.
- D-glucarate(2-) [extracellular space] <=> D-glucarate(2-) [periplasm]. D-glucarate(2-) diffusion extracellular to periplasm, no gene assigned.
- D-glucarate(2-) [periplasm] + H+ [periplasm] <=> D-glucarate(2-) [cytosol] + H+ [cytosol]. glucarate transport in via proton symport, periplasmatic, no gene assigned.
- D-glucuronate [extracellular space] <=> D-glucuronate [periplasm]. D-glucuronate diffusion extracellular to periplasm, no gene assigned.
- D-glucuronate [periplasm] + H+ [periplasm] <=> D-glucuronate [cytosol] + H+ [cytosol]. glucuronate transport in via proton symport, periplasmatic, no gene assigned.
- D-glucose [extracellular space] <=> D-glucose [periplasm]. D-glucose diffusion extracellular to periplasm, no gene assigned.
- ATP [cytosol] + D-glucose [periplasm] + H2O [cytosol] => ADP [cytosol] + D-glucose [cytosol] + H+ [cytosol] + phosphate [cytosol]. D-glucose transport via ABC system, periplasmatic (EC 3.6.3.17), no gene assigned.
- D-glucose [periplasm] + Phosphoenolpyruvate [cytosol] => D-Glucose 6-phosphate [cytosol] + Pyruvate [cytosol]. D-glucose transport via PEP:Pyr PTS, periplasmatic, no gene assigned.
- L-glutamine [extracellular space] <=> L-glutamine [periplasm]. L-glutamine diffusion extracellular to periplasm, no gene assigned.
- ATP [cytosol] + L-glutamine [periplasm] + H2O [cytosol] => ADP [cytosol] + L-glutamine [cytosol] + H+ [cytosol] + phosphate [cytosol]. L-glutamine transport via ABC system, periplasmatic (EC 3.6.3.21), no gene assigned.
- L-glutamine [periplasm] + H+ [periplasm] <=> L-glutamine [cytosol] + H+ [cytosol]. L-glutamine reversible transport via proton symport, periplasmatic, no gene assigned.
- Galantamine Glucuronide [extracellular space] <=> Galantamine Glucuronide [periplasm]. Galantamine Glucuronide diffusion extracellular to periplasm, no gene assigned.
- Galantamine Glucuronide [periplasm] + H+ [periplasm] => Galantamine Glucuronide [cytosol] + H+ [cytosol]. Glucuronate transport in via proton symport Galantamine Glucuronide, periplasmatic, no gene assigned.
- Galantamine [cytosol] => Galantamine [periplasm]. beta-glucuronidase reaction product export Galantamine, periplasmatic, no gene assigned.
- Galantamine [extracellular space] <=> Galantamine [periplasm]. Galantamine diffusion extracellular to periplasm, no gene assigned.
- L-glutamate [extracellular space] <=> L-glutamate [periplasm]. L-glutamate diffusion extracellular to periplasm, no gene assigned.
- ATP [cytosol] + L-glutamate [periplasm] + H2O [cytosol] => ADP [cytosol] + L-glutamate [cytosol] + H+ [cytosol] + phosphate [cytosol]. L-glutamate transport via ABC system, periplasmatic (EC 3.6.3.21), no gene assigned.
- L-glutamate [periplasm] + H+ [periplasm] => L-glutamate [cytosol] + H+ [cytosol]. L-glutamate transport in via proton symport, periplasmatic, no gene assigned.
- L-glutamate [periplasm] + Sodium [periplasm] => L-glutamate [cytosol] + Sodium [cytosol]. Major Facilitator (Mfs) Tcdb:2.A.18.6.3, periplasmatic, no gene assigned.
- Glycyl-L-asparagine [extracellular space] <=> Glycyl-L-asparagine [periplasm]. Glycyl-L-asparagine diffusion extracellular to periplasm, no gene assigned.
- ATP [cytosol] + Glycyl-L-asparagine [periplasm] + H2O [cytosol] => ADP [cytosol] + Glycyl-L-asparagine [cytosol] + H+ [cytosol] + phosphate [cytosol]. Glycyl-L-asparagine transport via ABC system, periplasmatic, no gene assigned.
- Glycyl-L-aspartate [extracellular space] <=> Glycyl-L-aspartate [periplasm]. Glycyl-L-aspartate diffusion extracellular to periplasm, no gene assigned.
- ATP [cytosol] + Glycyl-L-aspartate [periplasm] + H2O [cytosol] => ADP [cytosol] + Glycyl-L-aspartate [cytosol] + H+ [cytosol] + phosphate [cytosol]. Glycyl-L-aspartate transport via ABC system, periplasmatic, no gene assigned.
- glycine betaine [extracellular space] <=> glycine betaine [periplasm]. glycine betaine diffusion extracellular to periplasm, no gene assigned.
- ATP [cytosol] + glycine betaine [periplasm] + H2O [cytosol] => ADP [cytosol] + glycine betaine [cytosol] + H+ [cytosol] + phosphate [cytosol]. Glycine betaine transport via ABC system, periplasmatic, no gene assigned.
- glycine betaine [periplasm] + H+ [periplasm] <=> glycine betaine [cytosol] + H+ [cytosol]. Glycine betaine transport via proton symport, reversible, periplasmatic, no gene assigned.
- Glycerol 3-phosphate [extracellular space] <=> Glycerol 3-phosphate [periplasm]. Glycerol 3-phosphate diffusion extracellular to periplasm, no gene assigned.
- ATP [cytosol] + Glycerol 3-phosphate [periplasm] + H2O [cytosol] => ADP [cytosol] + Glycerol 3-phosphate [cytosol] + H+ [cytosol] + phosphate [cytosol]. sn-Glycerol 3-phosphate transport via ABC system, periplasmatic (EC 3.6.3.20), no gene assigned.